AGORA 1.03 Pseudomonas monteilii NBRC 103158 = DSM 14164: Folate metabolism
Organism: Pseudomonas monteilii NBRC 103158 = DSM 14164
25 reactions and 26 genes.

1. 4-amino-4-deoxychorismate synthase (ADCS), EC 2.6.1.85
   chorismate + L-glutamine → 4-amino-4-deoxychorismate + L-glutamate(1-)  (cytosol)
   Genes: (g.242449.CDS.1172 or g.242449.CDS.1411 or g.242449.CDS.2441) or g.242449.CDS.2441 or g.242449.CDS.4780

2. 4-aminobenzoate synthase (ADCL), EC 4.1.3.38
   4-amino-4-deoxychorismate → 4-Aminobenzoate + H+ + pyruvate  (cytosol)
   Genes: g.242449.CDS.2974

3. dihydropteroate synthase (DHPS)
   2-Amino-4-hydroxy-6-hydroxymethyl-7,8-dihydropteridine + 4-Aminobenzoate → Dihydropteroate + H2O  (cytosol)
   Genes: g.242449.CDS.4447

4. dihydrofolate synthase (DHFS), EC 6.3.2.12, 6.3.2.17
   ATP + Dihydropteroate + L-glutamate(1-) → ADP + 7,8-Dihydrofolate + H+ + phosphate  (cytosol)
   Genes: g.242449.CDS.3357 and g.242449.CDS.3357

5. dihydrofolate reductase (DHFOR2)
   7,8-Dihydrofolate + NADP+ ⇌ Folate + NADPH  (cytosol)
   Genes: g.242449.CDS.821 or g.242449.CDS.820

6. Dihydrofolate Reductase (DHFR), EC 1.5.1.3
   7,8-Dihydrofolate + H+ + NADPH ⇌ NADP+ + 5,6,7,8-Tetrahydrofolate  (cytosol)
   Genes: g.242449.CDS.821 or g.242449.CDS.820

7. TetrahydrofolateL-glutamate gamma-ligase (ADP-forming) (FPGS_tm), EC 6.3.2.17
   ATP + L-glutamate(1-) + 5,6,7,8-Tetrahydrofolate → ADP + H+ + phosphate + Tetrahydrofolyl-[Glu](2)  (cytosol)
   Genes: g.242449.CDS.3357 and g.242449.CDS.3357

8. Glutamate formiminotransferase (EC 2.1.2.5) @ Glutamate formyltransferase (GLUFORT)
   5-Formiminotetrahydrofolate + L-glutamate(1-) ⇌ N-Formimidoyl-L-glutamate + H+ + 5,6,7,8-Tetrahydrofolate  (cytosol)
   Genes: g.242449.CDS.4307

9. Glycine Cleavage System (GLYCL), EC 1.4.4.2, 1.8.1.4, 2.1.2.10
   Glycine + NAD+ + 5,6,7,8-Tetrahydrofolate → CO2 + 5,10-Methylenetetrahydrofolate + NADH + Ammonium  (cytosol)
   Genes: g.242449.CDS.1346

10. methylenetetrahydrofolate reductase NADPH2 (METFR)
   5-Methyltetrahydrofolate + NADP+ ⇌ 2 H+ + 5,10-Methylenetetrahydrofolate + NADPH  (cytosol)
   Genes: g.242449.CDS.5654 or g.242449.CDS.634

11. Methylenetetrahydrofolate Dehydrogenase (NADP) (MTHFD), EC 1.5.1.5
   5,10-Methylenetetrahydrofolate + NADP+ ⇌ 5,10-Methenyltetrahydrofolate + NADPH  (cytosol)
   Genes: (g.242449.CDS.4392 or g.242449.CDS.5353) and (g.242449.CDS.5353 or g.242449.CDS.4392)

12. aminomethyltransferase (FOMETR)
   5-formyltetrahydrofolate(2-) + H+ ⇌ H2O + 5,10-Methenyltetrahydrofolate  (cytosol)
   Genes: g.242449.CDS.1346

13. Methenyltetrahydrofolate Cyclohydrolase (MTHFC), EC 1.5.1.15, 3.5.4.9
   H2O + 5,10-Methenyltetrahydrofolate ⇌ 10-Formyltetrahydrofolate + H+  (cytosol)
   Genes: (g.242449.CDS.5353 or g.242449.CDS.4392) and (g.242449.CDS.5353 or g.242449.CDS.4392)

14. Folylpolyglutamate Synthetase (10Fthf) (FPGS7)
   10-Formyltetrahydrofolate + ATP + 4 L-glutamate(1-) → 10-formyltetrahydrofolate-[Glu](5) + ADP + 3 H2O + H+ + phosphate  (cytosol)
   Genes: g.242449.CDS.3357 and g.242449.CDS.3357

15. formyltetrahydrofolate deformylase (FTHFD), EC 3.5.1.10
   10-Formyltetrahydrofolate + H2O → Formate + H+ + 5,6,7,8-Tetrahydrofolate  (cytosol)
   Genes: g.242449.CDS.683 or g.242449.CDS.2329 or g.242449.CDS.5377

16. 5-Methyltetrahydrofolate:NAD+ Oxidoreductase / Ec:1.5.1.20 (r0792)
   5-Methyltetrahydrofolate + NAD+ ⇌ 2 H+ + 5,10-Methylenetetrahydrofolate + NADH  (cytosol)
   Genes: g.242449.CDS.5654 or g.242449.CDS.634

17. dihydropteroate synthase (FOLD3), EC 2.5.1.15
   2-Amino-4-hydroxy-6-hydroxymethyl-7,8-dihydropteridine diphosphate + 4-Aminobenzoate → Dihydropteroate + Diphosphate  (cytosol)
   Genes: g.242449.CDS.4447

18. alkaline phosphatase (Dihydroneopterin) (AKP1), EC 3.1.3.1
   7,8-dihydroneopterin 3-triphosphate(4-) + 3 H2O → Dihydroneopterin + 2 H+ + 3 phosphate  (cytosol)
   Genes: g.242449.CDS.5725

19. dihydroneopterin aldolase (DHNPA)
   Dihydroneopterin → 2-Amino-4-hydroxy-6-hydroxymethyl-7,8-dihydropteridine + glycolaldehyde  (cytosol)
   Genes: g.242449.CDS.2843

20. 2-amino-4-hydroxy-6-hydroxymethyldihydropteridine diphosphokinase (HPPK)
   2-Amino-4-hydroxy-6-hydroxymethyl-7,8-dihydropteridine + ATP → 2-Amino-4-hydroxy-6-hydroxymethyl-7,8-dihydropteridine diphosphate + AMP + H+  (cytosol)
   Genes: g.242449.CDS.2911 or g.242449.CDS.4373

21. 5-Formethyltetrahydrofolate Cyclo-Ligase (FTHFCL), EC 6.3.3.2
   5-formyltetrahydrofolate(2-) + ATP → ADP + 5,10-Methenyltetrahydrofolate + phosphate  (cytosol)
   Genes: g.242449.CDS.784

22. GTP 7, 8-8, 9-Dihydrolase (r0120), EC 3.5.4.16
   GTP + H2O → Formamidopyrimidine nucleoside triphosphate  (cytosol)
   Genes: (g.242449.CDS.1789 or g.242449.CDS.3094) or g.242449.CDS.3535

23. Formamidopyrimidine Nucleoside Triphosphate 7, 8-8, 9-Dihydrolase (r0775), EC 3.5.4.16
   Formamidopyrimidine nucleoside triphosphate + H2O → 2,5-Diaminopyrimidine nucleoside triphosphate + Formate + H+  (cytosol)
   Genes: (g.242449.CDS.3094 or g.242449.CDS.1789) or g.242449.CDS.3535

24. GTP 7, 8-8, 9-Dihydrolase (r0777), EC 3.5.4.16
   2,5-Diaminopyrimidine nucleoside triphosphate → 2,5-Diamino-6-(5-triphosphoryl-3,4-trihydroxy-2-oxopentyl)- amino-4-oxopyrimidine  (cytosol)
   Genes: (g.242449.CDS.3094 or g.242449.CDS.1789) or g.242449.CDS.3535

25. 2-Amino-4-Hydroxy-6- (Erythro-1, 2, 3-Trihydroxypropyl) Dihydropteridine Triphosphate 7, 8-8, 9-Dihydrolase (r0708), EC 3.5.4.16
   7,8-dihydroneopterin 3-triphosphate(4-) + H2O → 2,5-Diamino-6-(5-triphosphoryl-3,4-trihydroxy-2-oxopentyl)- amino-4-oxopyrimidine  (cytosol)
   Genes: (g.242449.CDS.1789 or g.242449.CDS.3094) or g.242449.CDS.3535